One subsystem of NparisiiERTm3 (maureencarey/paradigm), a genome-scale metabolic model of an organism or community that the file does not name: 6 reactions and 4 genes.
The model file names no subsystems; reactions are grouped by the subsystem or pathway that their identifiers have in BiGG, VMH, KEGG or MetaCyc, so a group may be only a fragment of its pathway.

- ATP + H2O + L-Methionine → S-Adenosyl-L-methionine + Phosphate + Diphosphate in the cytoplasm. Methionine adenosyltransferase (EC 2.5.1.6), encoded by NEQG_02308-t26_1-p1.
- S-Adenosyl-L-methionine + 2 3 Carboxy 3 aminopropyl L histidine → S-Adenosyl-L-homocysteine + 2 3 Carboxy 3 methylammonio propyl L histidine + H+ in the cytoplasm. Diphthine synthase (EC 2.1.1.98), encoded by NEQG_01505-t26_1-p1.
- S-Adenosyl-L-homocysteine + H2O → Adenosine + L-Homocysteine in the cytoplasm. Adenosylhomocysteinase (EC 3.3.1.1), encoded by NEQG_00534-t26_1-p1.
- S-Adenosyl-L-methionine + DNA cytosine → S-Adenosyl-L-homocysteine + DNA 5-methylcytosine + H+ in the cytoplasm. DNA (cytosine-5-)-methyltransferase (EC 2.1.1.37), encoded by NEQG_01035.
- Hydrogen sulfide + O-Succinyl-L-homoserine → L-Homocysteine + Succinate in the cytoplasm. O succinylhomoserine lyase  H2S (EC 2.5.1.-, 2.5.1.48), no gene assigned.
- ATP + H2O + L-Methionine → S-Adenosyl-L-methionine + H+ + Phosphate + Diphosphate in the cytoplasm. Methionine adenosyltransferase, mitochondria (EC 2.5.1.6), encoded by NEQG_02308-t26_1-p1.

Subsystem: Methionine Metabolism